Nucleotide metabolism - Myroides odoratimimus
KEGG pathway mod01232
Organism: Myroides odoratimimus (Prokaryotes > Bacteria > Bacteroidota > Myroides)
Projected from a reference pathway through KEGG orthologs, so not all of it need apply to this organism.
Class: Pathway map

Deoxyribonucleotide biosynthesis, ADP/GDP/CDP/UDP => dATP/dGTP/dCTP/dUTP (module M00053, complete in this genome):
1) ADP => dADP. dADP + Thioredoxin disulfide + H2O <=> Thioredoxin + ADP (R02017, EC 1.17.4.1). Catalysed by ribonucleoside-diphosphate reductase alpha chain: AS202_05680, AS202_07955; ribonucleoside-diphosphate reductase beta chain: AS202_05685, AS202_07950.
2) dADP <=> dATP. ATP + dADP <=> ADP + dATP (R01137, EC 2.7.4.6). Catalysed by nucleoside-diphosphate kinase: AS202_00545.
3) New starting compound: GDP => dGDP. dGDP + Thioredoxin disulfide + H2O <=> GDP + Thioredoxin (R02019, EC 1.17.4.1). Catalysed by ribonucleoside-diphosphate reductase alpha chain: AS202_05680, AS202_07955; ribonucleoside-diphosphate reductase beta chain: AS202_05685, AS202_07950.
4) dGDP <=> dGTP. ATP + dGDP <=> ADP + dGTP (R01857, EC 2.7.4.6). Catalysed by nucleoside-diphosphate kinase: AS202_00545.
5) New starting compound: CDP => dCDP. dCDP + Thioredoxin disulfide + H2O <=> Thioredoxin + CDP (R02024, EC 1.17.4.1). Catalysed by ribonucleoside-diphosphate reductase alpha chain: AS202_05680, AS202_07955; ribonucleoside-diphosphate reductase beta chain: AS202_05685, AS202_07950.
6) dCDP <=> dCTP. ATP + dCDP <=> ADP + dCTP (R02326, EC 2.7.4.6). Catalysed by nucleoside-diphosphate kinase: AS202_00545.
7) New starting compound: UDP <=> dUDP. dUDP + Thioredoxin disulfide + H2O <=> Thioredoxin + UDP (R02018, EC 1.17.4.1). Catalysed by ribonucleoside-diphosphate reductase alpha chain: AS202_05680, AS202_07955; ribonucleoside-diphosphate reductase beta chain: AS202_05685, AS202_07950.
8) dUDP <=> dUTP. ATP + dUDP <=> ADP + dUTP (R02331, EC 2.7.4.6). Catalysed by nucleoside-diphosphate kinase: AS202_00545.

Guanine ribonucleotide biosynthesis, IMP => GDP,GTP (module M00050, complete in this genome):
1) IMP => Xanthosine 5'-phosphate. IMP + NAD+ + H2O <=> Xanthosine 5'-phosphate + NADH + H+ (R01130, EC 1.1.1.205). Catalysed by IMP dehydrogenase: AS202_16440.
2) Xanthosine 5'-phosphate => GMP. ATP + Xanthosine 5'-phosphate + Ammonia <=> AMP + Diphosphate + GMP (R01230, EC 6.3.5.2). Catalysed by GMP synthase (glutamine-hydrolysing): guaA (AS202_13675), AS202_13975. Alternatively: ATP + Xanthosine 5'-phosphate + L-Glutamine + H2O <=> AMP + Diphosphate + GMP + L-Glutamate (R01231, EC 6.3.5.2). Catalysed by GMP synthase (glutamine-hydrolysing): guaA, AS202_13975.
3) GMP <=> GDP. ATP + GMP <=> ADP + GDP (R00332, EC 2.7.4.8). Catalysed by guanylate kinase: AS202_05860.
4) GDP <=> GTP. ATP + GDP <=> ADP + GTP (R00330, EC 2.7.4.6). Catalysed by nucleoside-diphosphate kinase: AS202_00545.

Pyrimidine ribonucleotide biosynthesis, UMP => UDP/UTP,CDP/CTP (module M00052, complete in this genome):
1) UMP <=> UDP. ATP + UMP <=> ADP + UDP (R00158, EC 2.7.4.22). Catalysed by uridylate kinase: pyrH (AS202_08090).
2) UDP <=> UTP. ATP + UDP <=> ADP + UTP (R00156, EC 2.7.4.6). Catalysed by nucleoside-diphosphate kinase: AS202_00545.
3) UTP => CTP. ATP + UTP + Ammonia <=> ADP + Orthophosphate + CTP (R00571, EC 6.3.4.2). Catalysed by CTP synthase: AS202_19505. Alternatively: ATP + UTP + L-Glutamine + H2O <=> ADP + Orthophosphate + CTP + L-Glutamate (R00573, EC 6.3.4.2). Catalysed by CTP synthase: AS202_19505.
4) CTP <=> CDP. ATP + CDP <=> ADP + CTP (R00570, EC 2.7.4.6). Catalysed by nucleoside-diphosphate kinase: AS202_00545.

Adenine ribonucleotide biosynthesis, IMP => ADP,ATP (module M00049, complete in this genome):
1) IMP => N6-(1,2-Dicarboxyethyl)-AMP. GTP + IMP + L-Aspartate <=> GDP + Orthophosphate + N6-(1,2-Dicarboxyethyl)-AMP (R01135, EC 6.3.4.4). Catalysed by adenylosuccinate synthase: AS202_11655.
2) N6-(1,2-Dicarboxyethyl)-AMP => AMP. N6-(1,2-Dicarboxyethyl)-AMP <=> Fumarate + AMP (R01083, EC 4.3.2.2). Catalysed by adenylosuccinate lyase: AS202_09420.
3) AMP <=> ADP. ATP + AMP <=> 2 ADP (R00127, EC 2.7.4.3). Catalysed by adenylate kinase: AS202_02520.
4) ADP <=> ATP. ATP + NDP <=> ADP + Nucleoside triphosphate (R00331, EC 2.7.4.6). Catalysed by nucleoside-diphosphate kinase: AS202_00545.

Pyrimidine deoxyribonucleotide biosynthesis, UDP => dTTP (module M00938, partly present):
1) UDP <=> dUDP. Reaction R02018 (AS202_05680, AS202_07955, AS202_05685, AS202_07950), as in step 7 of module M00053.
2) dUDP <=> dUTP. Reaction R02331 (AS202_00545), as in step 8 of module M00053.
3) dUTP => dUMP. dUTP + H2O <=> dUMP + Diphosphate (R02100, EC 3.6.1.23). Catalysed by dUTP diphosphatase: AS202_05005.
4) dUMP => dTMP. dUMP + 5,10-Methylenetetrahydrofolate <=> Dihydrofolate + dTMP (R02101, EC 2.1.1.45). Catalysed by thymidylate synthase: AS202_08800.
5) dTMP => dTDP. Reaction R02094. No gene is listed for this step.
6) dTDP <=> dTTP. ATP + dTDP <=> ADP + dTTP (R02093, EC 2.7.4.6). Catalysed by nucleoside-diphosphate kinase: AS202_00545.

Guanine ribonucleotide degradation, GMP => Urate (module M00959, partly present):
1) GMP => Guanosine. GMP + H2O <=> Guanosine + Orthophosphate (R01227, EC 3.1.3.5). Catalysed by 5'/3'-nucleotidase: AS202_07345.
2) Guanosine <=> Guanine. Guanosine + Orthophosphate <=> Guanine + alpha-D-Ribose 1-phosphate (R02147, EC 2.4.2.1). Catalysed by purine-nucleoside phosphorylase: AS202_10490.
3) Guanine => Xanthine. Reaction R01676. No gene is listed for this step.
4) Xanthine => Urate. Reaction R02103 or R02107. No gene is listed for this step.

Further reactions:
IMP => Inosine. IMP + H2O <=> Inosine + Orthophosphate (R01126, EC 3.1.3.5). Catalysed by 5'/3'-nucleotidase: AS202_07345.
AMP => Adenosine. AMP + H2O <=> Adenosine + Orthophosphate (R00183, EC 3.1.3.5). Catalysed by 5'/3'-nucleotidase: AS202_07345.
Inosine <=> Hypoxanthine. Inosine + Orthophosphate <=> Hypoxanthine + alpha-D-Ribose 1-phosphate (R01863, EC 2.4.2.1). Catalysed by purine-nucleoside phosphorylase: AS202_10490.
Adenine <=> AMP. AMP + Diphosphate <=> Adenine + 5-Phospho-alpha-D-ribose 1-diphosphate (R00190, EC 2.4.2.7). Catalysed by adenine phosphoribosyltransferase: AS202_05160.
Hypoxanthine => IMP. IMP + Diphosphate <=> Hypoxanthine + 5-Phospho-alpha-D-ribose 1-diphosphate (R01132, EC 2.4.2.8). Catalysed by hypoxanthine phosphoribosyltransferase: AS202_02525.
dGTP => Deoxyguanosine. dGTP + H2O <=> Deoxyguanosine + Triphosphate (R01856, EC 3.1.5.1). Catalysed by dGTPase: AS202_07975.
dGMP => Deoxyguanosine. dGMP + H2O <=> Deoxyguanosine + Orthophosphate (R01968, EC 3.1.3.5). Catalysed by 5'/3'-nucleotidase: AS202_07345.
Deoxyguanosine <=> Guanine. Deoxyguanosine + Orthophosphate <=> Guanine + 2-Deoxy-D-ribose 1-phosphate (R01969, EC 2.4.2.1). Catalysed by purine-nucleoside phosphorylase: AS202_10490.
Guanine => GMP. GMP + Diphosphate <=> Guanine + 5-Phospho-alpha-D-ribose 1-diphosphate (R01229, EC 2.4.2.22, 2.4.2.8). Catalysed by hypoxanthine phosphoribosyltransferase: AS202_02525; xanthine phosphoribosyltransferase: AS202_02215.
dGMP <=> dGDP. ATP + dGMP <=> ADP + dGDP (R02090, EC 2.7.4.8). Catalysed by guanylate kinase: AS202_05860.
Uracil => UMP. UMP + Diphosphate <=> Uracil + 5-Phospho-alpha-D-ribose 1-diphosphate (R00966, EC 2.4.2.9). Catalysed by uracil phosphoribosyltransferase: AS202_05175; pyrimidine operon attenuation protein / uracil phosphoribosyltransferase: AS202_01020, AS202_17570.
UMP => Uridine. UMP + H2O <=> Uridine + Orthophosphate (R00963, EC 3.1.3.5). Catalysed by 5'/3'-nucleotidase: AS202_07345.
Uridine => UMP. ATP + Uridine <=> ADP + UMP (R00964, EC 2.7.1.48). Catalysed by uridine kinase: AS202_09305.
Uridine => UMP. GTP + Uridine <=> GDP + UMP (R00968, EC 2.7.1.48). Catalysed by uridine kinase: AS202_09305.
Uridine <=> Uracil. Uridine + Orthophosphate <=> Uracil + alpha-D-Ribose 1-phosphate (R01876, EC 2.4.2.3). Catalysed by uridine phosphorylase: AS202_13495.
CMP => Cytidine. CMP + H2O <=> Cytidine + Orthophosphate (R00511, EC 3.1.3.5). Catalysed by 5'/3'-nucleotidase: AS202_07345.
Cytidine => CMP. ATP + Cytidine <=> ADP + CMP (R00513, EC 2.7.1.48). Catalysed by uridine kinase: AS202_09305.
CMP <=> CDP. ATP + CMP <=> ADP + CDP (R00512, EC 2.7.4.25). Catalysed by CMP/dCMP kinase: AS202_00690.
Cytidine => CMP. GTP + Cytidine <=> GDP + CMP (R00517, EC 2.7.1.48). Catalysed by uridine kinase: AS202_09305.
Cytidine => Uridine. Cytidine + H2O <=> Uridine + Ammonia (R01878, EC 3.5.4.5). Catalysed by cytidine deaminase: AS202_01700, AS202_13215.
dCMP => dUMP. dCMP + H2O <=> dUMP + Ammonia (R01663, EC 3.5.4.12). Catalysed by dCMP deaminase: AS202_06460.
dUMP => Deoxyuridine. dUMP + H2O <=> Deoxyuridine + Orthophosphate (R02102, EC 3.1.3.5). Catalysed by 5'/3'-nucleotidase: AS202_07345.
Deoxyuridine => dUMP. ATP + Deoxyuridine <=> ADP + dUMP (R02099, EC 2.7.1.21). Catalysed by thymidine kinase: AS202_06765.
dCMP => Deoxycytidine. dCMP + H2O <=> Deoxycytidine + Orthophosphate (R01664, EC 3.1.3.5). Catalysed by 5'/3'-nucleotidase: AS202_07345.
Deoxycytidine => dCMP. ATP + Deoxycytidine <=> ADP + dCMP (R01666, EC 2.7.1.74). Catalysed by deoxyadenosine/deoxycytidine kinase: AS202_08820.
dCMP <=> dCDP. ATP + dCMP <=> ADP + dCDP (R01665, EC 2.7.4.25). Catalysed by CMP/dCMP kinase: AS202_00690.
Deoxycytidine => Deoxyuridine. Deoxycytidine + H2O <=> Deoxyuridine + Ammonia (R02485, EC 3.5.4.5). Catalysed by cytidine deaminase: AS202_01700, AS202_13215.
dTMP => Thymidine. dTMP + H2O <=> Thymidine + Orthophosphate (R01569, EC 3.1.3.5). Catalysed by 5'/3'-nucleotidase: AS202_07345.
Thymidine => dTMP. ATP + Thymidine <=> ADP + dTMP (R01567, EC 2.7.1.21). Catalysed by thymidine kinase: AS202_06765.
dTTP => dTMP. dTTP + H2O <=> dTMP + Diphosphate (R11323, EC 3.6.1.-). Catalysed by nucleoside triphosphate pyrophosphatase: AS202_11755.
Adenosine <=> Adenine. Adenosine + Orthophosphate <=> Adenine + alpha-D-Ribose 1-phosphate (R01561, EC 2.4.2.1). Catalysed by purine-nucleoside phosphorylase: AS202_10490.
Xanthine => Xanthosine 5'-phosphate. Xanthosine 5'-phosphate + Diphosphate <=> Xanthine + 5-Phospho-alpha-D-ribose 1-diphosphate (R02142, EC 2.4.2.22, 2.4.2.8). Catalysed by hypoxanthine phosphoribosyltransferase: AS202_02525; xanthine phosphoribosyltransferase: AS202_02215.
Xanthosine 5'-phosphate => Xanthosine. Xanthosine 5'-phosphate + H2O <=> Xanthosine + Orthophosphate (R02719, EC 3.1.3.5). Catalysed by 5'/3'-nucleotidase: AS202_07345.
Xanthosine <=> Xanthine. Xanthosine + Orthophosphate <=> Xanthine + alpha-D-Ribose 1-phosphate (R02297, EC 2.4.2.1). Catalysed by purine-nucleoside phosphorylase: AS202_10490.
UTP => UMP. UTP + H2O <=> UMP + Diphosphate (R00662, EC 3.6.1.-). Catalysed by nucleoside triphosphate pyrophosphatase: AS202_11755.
CTP => CMP. CTP + H2O <=> CMP + Diphosphate (R00515, EC 3.6.1.-). Catalysed by nucleoside triphosphate pyrophosphatase: AS202_11755.
XTP => Xanthosine 5'-phosphate. XTP + H2O <=> Xanthosine 5'-phosphate + Diphosphate (R02720, EC 3.6.1.66). Catalysed by XTP/dITP diphosphohydrolase: AS202_13390.
dIDP <=> dITP. ATP + dIDP <=> ADP + dITP (R03530, EC 2.7.4.6). Catalysed by nucleoside-diphosphate kinase: AS202_00545.
dITP => 2'-Deoxyinosine 5'-phosphate. dITP + H2O <=> 2'-Deoxyinosine 5'-phosphate + Diphosphate (R03531, EC 3.6.1.66). Catalysed by XTP/dITP diphosphohydrolase: AS202_13390.
2'-Deoxyinosine 5'-phosphate => Deoxyinosine. 2'-Deoxyinosine 5'-phosphate + H2O <=> Deoxyinosine + Orthophosphate (R12958, EC 3.1.3.5). Catalysed by 5'/3'-nucleotidase: AS202_07345.
Deoxyinosine <=> Hypoxanthine. Deoxyinosine + Orthophosphate <=> Hypoxanthine + 2-Deoxy-D-ribose 1-phosphate (R02748, EC 2.4.2.1). Catalysed by purine-nucleoside phosphorylase: AS202_10490.
IDP <=> ITP. ATP + IDP <=> ADP + ITP (R00722, EC 2.7.4.6). Catalysed by nucleoside-diphosphate kinase: AS202_00545.
dAMP <=> dADP. ATP + dAMP <=> ADP + dADP (R01547, EC 2.7.4.3). Catalysed by adenylate kinase: AS202_02520.
dAMP => Deoxyadenosine. dAMP + H2O <=> Deoxyadenosine + Orthophosphate (R02088, EC 3.1.3.5). Catalysed by 5'/3'-nucleotidase: AS202_07345.
Deoxyadenosine => dAMP. ATP + Deoxyadenosine <=> ADP + dAMP (R02089, EC 2.7.1.76). Catalysed by deoxyadenosine/deoxycytidine kinase: AS202_08820.
Deoxyadenosine <=> Adenine. Deoxyadenosine + Orthophosphate <=> Adenine + 2-Deoxy-D-ribose 1-phosphate (R02557, EC 2.4.2.1). Catalysed by purine-nucleoside phosphorylase: AS202_10490.

Modules complete in this genome:
Adenine ribonucleotide biosynthesis, IMP => ADP,ATP (M00049)
Guanine ribonucleotide biosynthesis, IMP => GDP,GTP (M00050)
Pyrimidine ribonucleotide biosynthesis, UMP => UDP/UTP,CDP/CTP (M00052)
Deoxyribonucleotide biosynthesis, ADP/GDP/CDP/UDP => dATP/dGTP/dCTP/dUTP (M00053)
